betalamic acid biosynthesis in an organism or community that the file does not name
Subsystem of output (mishakula-group/BioEMMA_article), a genome-scale metabolic model of an organism or community that the file does not name. It holds 3 reactions and 1 gene.

reaction | equation | compartment | EC | gene rule | PMID
3,4-Dihydroxy-L-phenylalanine:oxygen 4,5-oxidoreductase (recyclizing) | O2 + L-Dopa -> H+ + 4-(L-Alanin-3-yl)-2-hydroxy-cis,cis-muconate 6-semialdehyde | cytosol | 1.13.11.29 | GJPNBCKF_03488 | -
3,4-Dihydroxy-L-phenylalanine:oxygen 4,5-oxidoreductase (recyclizing) | NADP + 4-(L-Alanin-3-yl)-2-hydroxy-cis,cis-muconate 6-semialdehyde -> H+ + NADPH + Stizolobate | cytosol | 1.13.11.29 | GJPNBCKF_03488 | -
3,4-Dihydroxy-L-phenylalanine:oxygen 4,5-oxidoreductase (recyclizing) | H+ + NADH + Stizolobate -> NAD + 4-(L-Alanin-3-yl)-2-hydroxy-cis,cis-muconate 6-semialdehyde | cytosol | 1.13.11.29 | GJPNBCKF_03488 | -